One subsystem of GintestinalisAssemblageEP15 (maureencarey/paradigm), a genome-scale metabolic model of an organism or community that the file does not name: 3 reactions and 4 genes.
The model file names no subsystems; reactions are grouped by the subsystem or pathway that their identifiers have in BiGG, VMH, KEGG or MetaCyc, so a group may be only a fragment of its pathway.

1. Adenylate kinase (Inorganic triphosphate), EC 2.7.4.3
   AMP + Inorganic triphosphate → ADP + Diphosphate  (cytosol)
   Genes: GLP15_2807-t26_1-p1

2. 5-Methylcytosine aminohydrolase, EC 3.5.4.1
   5-Methylcytosine + H2O + H+ → Ammonium + Thymine  (cytosol)
   Genes: GLP15_3923-t26_1-p1

3. CTP synthase  NH3, EC 6.3.4.2
   ATP + Ammonium + UTP → ADP + CTP + 2 H+ + Phosphate  (cytosol)
   Genes: GLP15_4191-t26_1-p1 or GLP15_578-t26_1-p1

Genes: GLP15_2807-t26_1-p1, GLP15_3923-t26_1-p1, GLP15_4191-t26_1-p1, GLP15_578-t26_1-p1

Subsystem: Nucleotide Metabolism